Pentose and glucuronate interconversions in Veillonella dispar
Subsystem of 39778.224 (emmamglass/PATHGENN), a genome-scale metabolic model of Veillonella dispar. It holds 4 reactions and 4 genes.
The model file names no subsystems; reactions are grouped by the subsystem or pathway that their identifiers have in BiGG, VMH, KEGG or MetaCyc, so a group may be only a fragment of its pathway.
The model names genes by KEGG entries, such as vdn:NCTC11831_01262. These are probably homologs, not this organism's own genes.

1. CTP:D-ribitol-5-phosphate cytidylyltransferase (rxn02089_c), EC 2.7.7.40
   Ribitol 5-phosphate + CTP ⇌ CDP-ribitol + PPi  (cytosol)
   Genes: vdn:NCTC11831_01262

2. 2,5-dioxopentanoate:NADP+ 5-oxidoreductase (rxn00196_c), EC 1.2.1.26, 1.2.1.3
   2,5-Dioxopentanoate + H2O + NADP ⇌ NADPH + 2-Oxoglutarate + 2 H+  (cytosol)
   Genes: vdn:NCTC11831_01493

3. GALU (rxn38117_c), EC 2.7.7.9
   UTP + Glucose-1-phosphate ⇌ PPi + UDP-glucose  (cytosol)
   Genes: vdn:NCTC11831_01290

4. D-Altronate:NAD+ 3-oxidoreductase (rxn01857_c), EC 1.1.1.58
   D-Altronate + NAD ⇌ D-Tagaturonate + NADH + H+  (cytosol)
   Genes: sbu:SpiBuddy_3010